Organism: Pseudomonas fluorescens SBW25
Category: Metabolite Pathway / Metabolic
Propagated by homology from SMP0000925

Description:
The biosynthesis of folic acid begins as a product of purine nucleotides de novo biosynthesis pathway. Purine nucleotides are involved in a reaction with water through a GTP cyclohydrolase 1 protein complex, resulting in a hydrogen ion, formic acid and 7,8-dihydroneopterin 3-triphosphate. The latter compound is dephosphorylated through a dihydroneopterin triphosphate pyrophosphohydrolase resulting in the release of a pyrophosphate, hydrogen ion and 7,8-dihydroneopterin 3-phosphate. The latter product reacts with water spontaneously resulting in the release of a phosphate and a 7,8 -dihydroneopterin. 7,8 -dihydroneopterin reacts with a dihydroneopterin aldolase, releasing a glycoaldehyde and 6-hydroxymethyl-7,9-dihydropterin. Continuing, 6-hydroxymethyl-7,9-dihydropterin is phosphorylated with a ATP-driven 6-hydroxymethyl-7,8-dihydropterin pyrophosphokinase resulting in a (2-amino-4-hydroxy-7,8-dihydropteridin-6-yl)methyl diphosphate. Chorismate is metabolized by reacting with L-glutamine through a 4-amino-4-deoxychorismate synthase resulting in L-glutamic acid and 4-amino-4-deoxychorismate. The latter product is then catalyzed via an aminodeoxychorismate lyase resulting in pyruvic acid, hydrogen ion and p-aminobenzoic acid. (2-amino-4-hydroxy-7,8-dihydropteridin-6-yl)methyl diphosphate and p-aminobenzoic acid react with the help of a dihydropteroate synthase resulting in pyrophosphate and 7,8-dihydropteroic acid. This compound then reacts with L-glutamic acid through an ATP driven bifunctional folylpolyglutamate synthease / dihydrofolate synthease resulting in a 7,8-dihydrofolate monoglutamate. 7,8-dihydrofolate monoglutamate is then reduced via a NADPH mediated dihydrofolate reductase resulting in a tetrahydrofate which will continue and become a metabolite of the folate pathway

Pathway: Folate Biosynthesis (SMP0440459)